Novobiocin biosynthesis - Clostridium botulinum BKT015925
KEGG pathway cbn00401
Organism: Clostridium botulinum BKT015925 (Prokaryotes > Bacteria > Clostridia > Clostridium)
Derived from the reference map by orthology, which does not show that the pathway is active here.
Class: Metabolism > Biosynthesis of other secondary metabolites

Reactions
* L-Tyrosine <=> 3-(4-Hydroxyphenyl)pyruvate. L-Tyrosine + 2-Oxoglutarate <=> 3-(4-Hydroxyphenyl)pyruvate + L-Glutamate (R00734, EC 2.6.1.1). Catalysed by aspartate aminotransferase: CbC4_1429; aspartate aminotransferase: CbC4_2040.
* Prephenate => 3-(4-Hydroxyphenyl)pyruvate. Prephenate + NAD+ <=> 3-(4-Hydroxyphenyl)pyruvate + CO2 + NADH + H+ (R01728, EC 1.3.1.12). Catalysed by prephenate dehydrogenase: CbC4_2362.
